One subsystem of Paracoccus_MinimalMedia_sMMO (Riemer1818/cattlelyst_models_2021), a genome-scale metabolic model of Paracoccus denitrificans: 11 reactions and 12 genes.
The model file names no subsystems; reactions are grouped by the subsystem or pathway that their identifiers have in BiGG, VMH, KEGG or MetaCyc, so a group may be only a fragment of its pathway.

1. Xylitol:NAD+ 2-oxidoreductase (D-xylulose-forming), EC 1.1.1.9
   NAD + Xylitol <-> NADH + H+ + D-Lyxulose  (cytosol_0)
   Genes: fig|266.10.peg.4937

2. ATP:D-xylulose 5-phosphotransferase, EC 2.7.1.17
   ATP + D-Lyxulose <-> ADP + H+ + D-Xylulose5-phosphate  (cytosol_0)
   Genes: fig|266.10.peg.4936

3. D xylose aldose ketose isomerase, EC 5.3.1.5
   Xylose <-> D-Lyxulose  (cytosol_0)
   Genes: fig|266.10.peg.1393

4. ATP:D-glucuronate 1-phosphotransferase, EC 2.7.1.43
   ATP + Glucuronate <-> ADP + H+ + 1-Phospho-alpha-D-glucuronate  (cytosol_0)
   Genes: fig|266.10.peg.4930 or fig|266.10.peg.937

5. L Arabinose aldose ketose isomerase, EC 5.3.1.4
   L-Arabinose <-> L-Ribulose  (cytosol_0)
   Genes: fig|266.10.peg.2120 or fig|266.10.peg.1797

6. UTP:alpha-D-glucose-1-phosphate uridylyltransferase, EC 2.7.7.9
   UTP + Glucose-1-phosphate <-> PPi + UDP-glucose  (cytosol_0)
   Genes: fig|266.10.peg.5076

7. L-ribulose-5-phosphate 3-epimerase, EC 5.-.-.-, 5.1.3.1, 5.1.3.22
   L-ribulose-5-phosphate <-> L-Xylulose 5-phosphate  (cytosol_0)
   Genes: fig|266.10.peg.2513

8. D-Mannonate:NAD+ 5-oxidoreductase, EC 1.1.1.57
   NAD + D-Mannonate <-> NADH + H+ + D-Fructuronate  (cytosol_0)
   Genes: fig|266.10.peg.687

9. D-mannonate hydro-lyase, EC 4.2.1.8
   D-Mannonate -> H2O + 2-keto-3-deoxygluconate  (cytosol_0)
   Genes: fig|266.10.peg.686

10. Ribitol:NAD+ 2-oxidoreductase, EC 1.1.1.56
   NAD + Ribitol <-> NADH + H+ + D-Ribulose  (cytosol_0)
   Genes: fig|266.10.peg.4931 or fig|266.10.peg.4931

11. ATP:D-ribulose 5-phosphotransferase, EC 2.7.1.16, 2.7.1.47
   ATP + D-Ribulose <-> ADP + H+ + D-Ribulose5-phosphate  (cytosol_0)
   Genes: fig|266.10.peg.937 or fig|266.10.peg.4930

Subsystem: Pentose and glucuronate interconversions